Pathway: Glycine, serine and threonine metabolism - Campylobacter fetus subsp. fetus 04/554
KEGG pathway cft00260
Organism: Campylobacter fetus subsp. fetus 04/554 (Prokaryotes > Bacteria > Campylobacterota > Campylobacter)
Derived from the reference map by orthology, which does not show that the pathway is active here.
Class: Metabolism > Amino acid metabolism

Serine is derived from 3-phospho-D-glycerate, an intermediate of glycolysis, and glycine is derived from serine. Threonine is an essential amino acid, which animals cannot synthesize. In bacteria and plants, threonine is derived from aspartate.

Threonine biosynthesis, aspartate => homoserine => threonine (module M00018, complete in this genome)
1) L-Aspartate => 4-Phospho-L-aspartate. ATP + L-Aspartate <=> ADP + 4-Phospho-L-aspartate (R00480, EC 2.7.2.4). Catalysed by aspartate kinase: lysC (CFF04554_1143).
2) 4-Phospho-L-aspartate => L-Aspartate 4-semialdehyde. L-Aspartate 4-semialdehyde + Orthophosphate + NADP+ <=> 4-Phospho-L-aspartate + NADPH + H+ (R02291, EC 1.2.1.11). Catalysed by aspartate-semialdehyde dehydrogenase: asd (CFF04554_1474).
3) L-Aspartate 4-semialdehyde <=> L-Homoserine. L-Homoserine + NAD+ <=> L-Aspartate 4-semialdehyde + NADH + H+ (R01773, EC 1.1.1.3). Catalysed by homoserine dehydrogenase: CFF04554_0291. Alternatively: L-Homoserine + NADP+ <=> L-Aspartate 4-semialdehyde + NADPH + H+ (R01775, EC 1.1.1.3). Catalysed by homoserine dehydrogenase: CFF04554_0291.
4) L-Homoserine => O-Phospho-L-homoserine. ATP + L-Homoserine <=> ADP + O-Phospho-L-homoserine (R01771, EC 2.7.1.39). Catalysed by homoserine kinase: thrB (CFF04554_1507).
5) O-Phospho-L-homoserine => L-Threonine. O-Phospho-L-homoserine + H2O <=> L-Threonine + Orthophosphate (R01466, EC 4.2.3.1). Catalysed by threonine synthase: thrC (CFF04554_1068).

Serine biosynthesis, glycerate-3P => serine (module M00020, complete in this genome)
1) 3-Phospho-D-glycerate <=> 3-Phosphonooxypyruvate. 3-Phospho-D-glycerate + NAD+ <=> 3-Phosphonooxypyruvate + NADH + H+ (R01513, EC 1.1.1.95). Catalysed by D-3-phosphoglycerate dehydrogenase / 2-oxoglutarate reductase: serA (CFF04554_1275).
2) 3-Phosphonooxypyruvate <=> O-Phospho-L-serine. O-Phospho-L-serine + 2-Oxoglutarate <=> 3-Phosphonooxypyruvate + L-Glutamate (R04173, EC 2.6.1.52). Catalysed by phosphoserine aminotransferase: serC (CFF04554_0254).
3) O-Phospho-L-serine => L-Serine. O-Phospho-L-serine + H2O <=> L-Serine + Orthophosphate (R00582, EC 3.1.3.3). Catalysed by phosphoserine phosphatase: serB (CFF04554_0333).

Further reactions
* Glycine <=> L-Serine. 5,10-Methylenetetrahydrofolate + Glycine + H2O <=> Tetrahydrofolate + L-Serine (R00945, EC 2.1.2.1). Catalysed by glycine hydroxymethyltransferase: glyA (CFF04554_1168).
* L-Serine => Pyruvate. L-Serine <=> Pyruvate + Ammonia (R00220, EC 4.3.1.19). Catalysed by threonine dehydratase: ilvA (CFF04554_0751).
* L-Allothreonine => L-2-Amino-3-oxobutanoic acid. L-Allothreonine + NADP+ <=> L-2-Amino-3-oxobutanoic acid + NADPH + H+ (R10851, EC 1.1.1.381). Catalysed by 3-hydroxy acid dehydrogenase / malonic semialdehyde reductase: CFF04554_0975.
* L-Threonine => 2-Oxobutanoate. L-Threonine <=> 2-Oxobutanoate + Ammonia (R00996, EC 4.3.1.19). Catalysed by threonine dehydratase: ilvA.
* L-Serine => Phosphatidylserine. CDP-diacylglycerol + L-Serine <=> CMP + Phosphatidylserine (R01800, EC 2.7.8.8). Catalysed by CDP-diacylglycerol---serine O-phosphatidyltransferase: pssA (CFF04554_1362).
* L-Serine => L-Tryptophan. L-Serine + Indoleglycerol phosphate <=> L-Tryptophan + D-Glyceraldehyde 3-phosphate + H2O (R02722, EC 4.2.1.20). Catalysed by tryptophan synthase alpha chain: trpA (CFF04554_0353); tryptophan synthase beta chain: trpB (CFF04554_0352).
* 2-Phospho-D-glycerate <=> 3-Phospho-D-glycerate (R01518, EC 5.4.2.12). Catalysed by 2,3-bisphosphoglycerate-independent phosphoglycerate mutase: pgm (CFF04554_1376).

Modules complete in this genome
* Serine biosynthesis, glycerate-3P => serine (M00020)
* Threonine biosynthesis, aspartate => homoserine => threonine (M00018)
